Cardiolipin Biosynthesis CL(a-13:0/i-22:0/i-15:0/i-15:0) (SMP0048648, PW049555)

Organism: Homo sapiens
Category: Disease

Reactions
1. NADH + Dihydroxyacetone phosphate + Hydrogen Ion => NAD + Glycerol 3-phosphate; enzyme: Glycerol-3-phosphate dehydrogenase [NAD(+)], cytoplasmic (GPD1)
2. Anteisotridecanoyl-CoA + Glycerol 3-phosphate => Coenzyme A + LPA(a-13:0/0:0); enzyme: Glycerol-3-phosphate acyltransferase 1, mitochondrial (GPAM)
3. LPA(a-13:0/0:0) + Isodocosanoyl-CoA => Coenzyme A + PA(a-13:0/i-22:0); enzyme: 1-acyl-sn-glycerol-3-phosphate acyltransferase epsilon (AGPAT5)
4. Cytidine triphosphate + PA(a-13:0/i-22:0) => CDP-DG(a-13:0/i-22:0) + Pyrophosphate; enzyme: Phosphatidate cytidylyltransferase 2 (CDS2); EC 2.7.7.41
5. CDP-DG(a-13:0/i-22:0) + Glycerol 3-phosphate => PGP(a-13:0/i-22:0) + Cytidine monophosphate; enzyme: CDP-diacylglycerol--glycerol-3-phosphate 3-phosphatidyltransferase, mitochondrial (PGS1); EC 2.7.8.5
6. PGP(a-13:0/i-22:0) + Water => PG(a-13:0/i-22:0) + Phosphate; enzyme: Phosphatidylglycerophosphatase and protein-tyrosine phosphatase 1 (PTPMT1)
7. PG(a-13:0/i-22:0) + CDP-DG(i-15:0/i-15:0) => Cytidine monophosphate + CL(a-13:0/i-22:0/i-15:0/i-15:0); enzyme: Cardiolipin synthase (CRLS1)

Linked pathways
Glycolysis via Dihydroxyacetone phosphate

Proteins
Phosphatidate cytidylyltransferase 2 (CDS2, O95674); Cardiolipin synthase (CRLS1, Q9UJA2); CDP-diacylglycerol--glycerol-3-phosphate 3-phosphatidyltransferase, mitochondrial (PGS1, Q32NB8); Glycerol-3-phosphate acyltransferase 1, mitochondrial (GPAM, Q9HCL2); Glycerol-3-phosphate dehydrogenase [NAD(+)], cytoplasmic (GPD1, P21695); Phosphatidylglycerophosphatase and protein-tyrosine phosphatase 1 (PTPMT1, Q8WUK0); 1-acyl-sn-glycerol-3-phosphate acyltransferase epsilon (AGPAT5, Q9NUQ2)

Metabolites
Anteisotridecanoyl-CoA; CDP-DG(a-13:0/i-22:0); CDP-DG(i-15:0/i-15:0); CL(a-13:0/i-22:0/i-15:0/i-15:0); Coenzyme A; Cytidine monophosphate; Cytidine triphosphate; Dihydroxyacetone phosphate; Glycerol 3-phosphate; Hydrogen Ion; Isodocosanoyl-CoA; LPA(a-13:0/0:0); NAD; NADH; PA(a-13:0/i-22:0); PG(a-13:0/i-22:0); PGP(a-13:0/i-22:0); Phosphate; Pyrophosphate; Water

Summary
Cardiolipin (CL) is an important component of the inner mitochondrial membrane where it constitutes about 20% of the total lipid composition. It is essential for the optimal function of numerous enzymes that are involved in mitochondrial energy metabolism. (Wikipedia) Cardiolipin biosynthesis occurs mainly in the mitochondria, but there also exists an alternative synthesis route for CDP-diacylglycerol that takes place in the endoplasmic reticulum. This second route may supplement this pathway. All membrane-localized enzymes are coloured dark green in the image. First, dihydroxyacetone phosphate (or glycerone phosphate) from glycolysis is used by the cytosolic enzyme glycerol-3-phosphate dehydrogenase [NAD(+)] to synthesize sn-glycerol 3-phosphate. Second, the mitochondrial outer membrane enzyme glycerol-3-phosphate acyltransferase esterifies an acyl-group to the sn-1 position of sn-glycerol 3-phosphate to form 1-acyl-sn-glycerol 3-phosphate (lysophosphatidic acid or LPA). Third, the enzyme 1-acyl-sn-glycerol-3-phosphate acyltransferase converts LPA into phosphatidic acid (PA or 1,2-diacyl-sn-glycerol 3-phosphate) by esterifying an acyl-group to the sn-2 position of the glycerol backbone. PA is then transferred to the inner mitochondrial membrane to continue cardiolipin synthesis. Fourth, magnesium-dependent phosphatidate cytidylyltransferase catalyzes the conversion of PA into CDP-diacylglycerol. Fifth, CDP-diacylglycerol--glycerol-3-phosphate 3-phosphatidyltransferase synthesizes phosphatidylglycerophosphate (PGP). Sixth, phosphatidylglycerophosphatase and protein-tyrosine phosphatase dephosphorylates PGP to form phosphatidylglycerol (PG). Last, cardiolipin synthase catalyzes the synthesis of cardiolipin by transferring a phosphatidyl group from a second CDP-diacylglycerol to PG. It requires a divalent metal cation cofactor. Newly synthesized cardiolipins undergo remodeling, a process carried out by the enzyme tafazzin. A mutated tafazzin gene disrupts this post-synthetic remodeling and causes Barth syndrome (BTHS), an X-linked human disease (PMID: 16973164). BTHS patients seem to lack acyl specificity and consequently, many potential cardiolipin species can exist (PMID: 16226238).

References
PMID 16678169, PMID 21173190, PMID 22409430, PMID 18238778, PMID 16460752, PMID 24549054, PMID 7772607, PMID 14702039, PMID 17974005